One subsystem of BIN_15 (celawson87/reverseEcology), a genome-scale metabolic model of an organism or community that the file does not name: 3 reactions and 5 genes.
The model file names no subsystems; reactions are grouped by the subsystem or pathway that their identifiers have in BiGG, VMH, KEGG or MetaCyc, so a group may be only a fragment of its pathway.

- NAD + Glycerol ⇌ H+ + D-Glyceraldehyde + NADH in the cytosol. Glycerol:NAD+ oxidoreductase (EC 1.1.1.-, 1.1.1.1, 1.1.1.21), encoded by BIN_15_CDS_2940 or BIN_15_CDS_3455.
- NAD + D-Glyceraldehyde + H2O → NADH + Glycerate + 2 H+ in the cytosol. D-Glyceraldehyde:NAD+ oxidoreductase (EC 1.2.1.3), encoded by BIN_15_CDS_2937.
- ATP + Glycerol ⇌ Glycerol-3-phosphate + ADP in the cytosol. ATP:glycerol 3-phosphotransferase (EC 2.7.1.30), encoded by BIN_15_CDS_2232 or BIN_15_CDS_1898.

Genes: BIN_15_CDS_2940, BIN_15_CDS_3455, BIN_15_CDS_2232, BIN_15_CDS_1898, BIN_15_CDS_2937

Subsystem: Glycerolipid metabolism